One subsystem of mutant_purE (IdunBurgos/SteadierCom-Case-Studies), a genome-scale metabolic model of an organism or community that the file does not name: 72 reactions and 59 genes.
The model file names no subsystems; reactions are grouped by the subsystem or pathway that their identifiers have in BiGG, VMH, KEGG or MetaCyc, so a group may be only a fragment of its pathway.

1. Sedoheptulose 7-phosphate isomerase, EC 5.3.1.28
   Sedoheptulose 7-phosphate -> D-Glycero-D-manno-heptose 7-phosphate  (cytosol)
   Genes: gmhA

2. D-glycero-D-manno-heptose 7-phosphate kinase
   ATP + D-Glycero-D-manno-heptose 7-phosphate -> ADP + D-Glycero-D-manno-heptose 1,7-bisphosphate + H+  (cytosol)
   Genes: hldE

3. D-glycero-D-manno-heptose 1,7-bisphosphate phosphatase
   D-Glycero-D-manno-heptose 1,7-bisphosphate + H2O -> D-Glycero-D-manno-heptose 1-phosphate + Phosphate  (cytosol)
   Genes: gmhB

4. D-glycero-D-manno-hepose 1-phosphate adenyltransferase, EC 2.7.7.70
   ATP + D-Glycero-D-manno-heptose 1-phosphate + H+ -> ADP-D-glycero-D-manno-heptose + Diphosphate  (cytosol)
   Genes: hldE

5. ADP-D-glycero-D-manno-heptose epimerase, EC 5.1.3.20
   ADP-D-glycero-D-manno-heptose -> ADP-L-glycero-D-manno-heptose  (cytosol)
   Genes: hldD

6. Heptosyltransferase IV (LPS core synthesis), EC 2.4.1.56
   ADP-L-glycero-D-manno-heptose + Glucosyl-glucosyl-galactosyl-glucosyl-inner core oligosaccharide lipid A -> ADP + Core oligosaccharide lipid A + H+  (cytosol)
   Genes: waaU

7. Core oligosaccharide lipid A transport via ABC system (periplasm)
   ATP [cytosol] + Core oligosaccharide lipid A [cytosol] + H2O [cytosol] -> ADP [cytosol] + Core oligosaccharide lipid A [periplasm] + H+ [cytosol] + Phosphate [cytosol]
   Genes: msbA

8. O16 anitgen (x4) ligase (periplasm)
   Core oligosaccharide lipid A + (O16 antigen)x4 undecaprenyl diphosphate -> H+ + (O16 antigen)x4 core oligosaccharide lipid A + Undecaprenyl diphosphate  (periplasm)
   Genes: waaL

9. O16 antigen (x4) core oligosaccharide lipid A transport via ABC system (periplasm to extracellular)
   ATP [cytosol] + H2O [cytosol] + (O16 antigen)x4 core oligosaccharide lipid A [periplasm] -> ADP [cytosol] + H+ [cytosol] + (O16 antigen)x4 core oligosaccharide lipid A [extracellular space] + Phosphate [cytosol]
   Genes: lptG and lptF and lptC and lptB and lptA and lptD and lptE

10. Lipid A core kinase (periplasm)
   Core oligosaccharide lipid A + Undecaprenyl diphosphate -> Core oligosaccharide lipid A diphosphate + Undecaprenyl phosphate  (periplasm)
   Genes: lpxT

11. Core oligosaccharide lipid A diphosphate transport via ABC system (periplasm to extracellular)
   ATP [cytosol] + Core oligosaccharide lipid A diphosphate [periplasm] + H2O [cytosol] -> ADP [cytosol] + Core oligosaccharide lipid A diphosphate [extracellular space] + H+ [cytosol] + Phosphate [cytosol]
   Genes: lptG and lptF and lptC and lptB and lptA and lptD and lptE

12. Undecaprenyl phosphate transport (cytoplasm to periplasm)
   Undecaprenyl phosphate [periplasm] -> Undecaprenyl phosphate [cytosol]

13. Undecaprenyl phosphate-L-Ara4FN transferase
   Undecaprenyl phosphate + Uridine 5''-diphospho-{beta}-4-deoxy-4-formamido-L-arabinose -> Undecaprenyl phosphate-4-amino-4-formyl-L-arabinose + UDP  (cytosol)
   Genes: arnC

14. Undecaprenyl phosphate-L-Ara4FN formylase
   H2O + Undecaprenyl phosphate-4-amino-4-formyl-L-arabinose -> Formate + Undecaprenyl phosphate-4-amino-4-deoxy-L-arabinose  (cytosol)
   Genes: arnD

15. Transport (cytoplasm to periplasm)
   Undecaprenyl phosphate-4-amino-4-deoxy-L-arabinose [cytosol] -> Undecaprenyl phosphate-4-amino-4-deoxy-L-arabinose [periplasm]
   Genes: arnF and arnE

16. 4-amino-4-deoxy-L-arabinotransferase (LPS lipid A modification, periplasmic face of membrane))
   Core oligosaccharide lipid A + Undecaprenyl phosphate-4-amino-4-deoxy-L-arabinose -> 4-Amino-4-deoxy-L-arabinose modified core oligosaccharide lipid A + Undecaprenyl phosphate  (periplasm)
   Genes: arnT

17. Arabinose modified core oligosaccharide lipid A transport via ABC system (periplasm to extracellular)
   4-Amino-4-deoxy-L-arabinose modified core oligosaccharide lipid A [periplasm] + ATP [cytosol] + H2O [cytosol] -> 4-Amino-4-deoxy-L-arabinose modified core oligosaccharide lipid A [extracellular space] + ADP [cytosol] + H+ [cytosol] + Phosphate [cytosol]
   Genes: lptG and lptF and lptC and lptB and lptA and lptD and lptE

18. Enterobacterial common antigen (x4) O-antigen ligase (periplasm)
   Core oligosaccharide lipid A + (enterobacterial common antigen)x4 undecaprenyl-diphosphate -> (enterobacterial common antigen)x4 core oligosaccharide lipid A + H+ + Undecaprenyl diphosphate  (periplasm)
   Genes: waaL

19. Enterobacterial common antigen (x4) core oligosaccharide lipid A transport via ABC system (periplasm to extracellular)
   ATP [cytosol] + (enterobacterial common antigen)x4 core oligosaccharide lipid A [periplasm] + H2O [cytosol] -> ADP [cytosol] + (enterobacterial common antigen)x4 core oligosaccharide lipid A [extracellular space] + H+ [cytosol] + Phosphate [cytosol]
   Genes: lptG and lptF and lptC and lptB and lptA and lptD and lptE

20. Core oligosaccharide lipid A transport via ABC system (periplasm to extracellular)
   ATP [cytosol] + Core oligosaccharide lipid A [periplasm] + H2O [cytosol] -> ADP [cytosol] + Core oligosaccharide lipid A [extracellular space] + H+ [cytosol] + Phosphate [cytosol]
   Genes: lptE and lptA and lptG and lptB and lptC and lptD and lptF

21. Core oligosaccharide lipid A:hexadecanoate transferase (n-C16:0) (extracellular membrane)
   Core oligosaccharide lipid A + H+ + Hexadecanoate (n-C16:0) -> H2O + Hepta-acylated core oligosaccharide lipid A (E. coli)  (extracellular space)
   Genes: pagP

22. Heptosyltransferase I (LPS core synthesis), EC 2.4
   ADP-L-glycero-D-manno-heptose + KDO(2)-lipid (A) -> ADP + H+ + Heptosyl-kdo2-lipidA  (cytosol)
   Genes: waaC

23. Heptosyltransferase II (LPS core synthesis), EC 2
   ADP-L-glycero-D-manno-heptose + Heptosyl-kdo2-lipidA -> ADP + H+ + Heptosyl-heptosyl-kdo2-lipidA  (cytosol)
   Genes: waaF

24. LPS heptose kinase I (LPS core synthesis)
   ATP + Heptosyl-heptosyl-kdo2-lipidA -> ADP + H+ + Phospho-heptosyl-heptosyl-kdo2-lipidA  (cytosol)
   Genes: waaP

25. Heptosyltransferase III (LPS core synthesis)
   ADP-L-glycero-D-manno-heptose + Phospho-heptosyl-heptosyl-kdo2-lipidA -> ADP + H+ + Heptosyl-phospho-heptosyl-heptosyl-kdo2-lipidA  (cytosol)
   Genes: waaQ

26. LPS heptose kinase II (LPS core synthesis)
   ATP + Heptosyl-phospho-heptosyl-heptosyl-kdo2-lipidA -> ADP + H+ + Phospho-heptosyl-phospho-heptosyl-heptosyl-kdo2-lipidA  (cytosol)
   Genes: waaY

27. 3-deoxy-D-manno-octulosonic acid transferase III (LPS core biosynthesis)
   CMP-3-deoxy-D-manno-octulosonate + Phospho-heptosyl-phospho-heptosyl-heptosyl-kdo2-lipidA -> CMP + H+ + Kdo-phospho-heptosyl-phospho-heptosyl-heptosyl-kdo2-lipidA  (cytosol)
   Genes: waaZ

28. Rhamnosyltransferase I (LPS core biosynthesis)
   DTDP-L-rhamnose + Kdo-phospho-heptosyl-phospho-heptosyl-heptosyl-kdo2-lipidA -> DTDP + H+ + Inner core oligosaccharide lipid A (E coli)  (cytosol)
   Genes: waaS

29. Glucosyltransferase I (LPS core synthesis)
   Inner core oligosaccharide lipid A (E coli) + UDPglucose -> Glucosyl-inner core oligosaccharide lipid A + H+ + UDP  (cytosol)
   Genes: waaG

30. Galactosyltransferase I (LPS core synthesis)
   Glucosyl-inner core oligosaccharide lipid A + UDPglucose -> Galactosyl-glucosyl-inner core oligosaccharide lipid A + H+ + UDP  (cytosol)
   Genes: waaB

31. Glucosyltransferase II (LPS core synthesis)
   Galactosyl-glucosyl-inner core oligosaccharide lipid A + UDPglucose -> Glucosyl-galactosyl-glucosyl-inner core oligosaccharide lipid A + H+ + UDP  (cytosol)
   Genes: waaO

32. Glucosyltransferase III (LPS core synthesis)
   Glucosyl-galactosyl-glucosyl-inner core oligosaccharide lipid A + UDPglucose -> Glucosyl-glucosyl-galactosyl-glucosyl-inner core oligosaccharide lipid A + H+ + UDP  (cytosol)
   Genes: waaR

33. 3-deoxy -D-manno-octulosonic -acid 8-phosphate synthase, EC 2.5.1.55
   D-Arabinose 5-phosphate + H2O + Phosphoenolpyruvate -> 3-Deoxy-D-manno-octulosonate 8-phosphate + Phosphate  (cytosol)
   Genes: kdsA

34. 3-deoxy-manno-octulosonate-8-phosphatase, EC 3.1.3.45
   H2O + 3-Deoxy-D-manno-octulosonate 8-phosphate -> 3-Deoxy-D-manno-2-octulosonate + Phosphate  (cytosol)
   Genes: kdsC

35. 3-deoxy-manno-octulosonate cytidylyltransferase, EC 2.7.7.38
   CTP + 3-Deoxy-D-manno-2-octulosonate -> CMP-3-deoxy-D-manno-octulosonate + Diphosphate  (cytosol)
   Genes: kdsB

36. 3-deoxy-D-manno-octulosonic acid transferase, EC 2.4.99.12
   CMP-3-deoxy-D-manno-octulosonate + 2,3,2'3'-Tetrakis(beta-hydroxymyristoyl)-D-glucosaminyl-1,6-beta-D-glucosamine 1,4'-bisphosphate -> CMP + H+ + KDO-lipid IV(A)  (cytosol)
   Genes: waaA

37. 3-deoxy-D-manno-octulosonic acid transferase, EC 2.4.99.13
   CMP-3-deoxy-D-manno-octulosonate + KDO-lipid IV(A) -> CMP + H+ + KDO(2)-lipid IV(A)  (cytosol)
   Genes: waaA

38. Endotoxin Synthesis (lauroyl transferase), EC 2.3.1.241
   Dodecanoyl-ACP (n-C12:0ACP) + KDO(2)-lipid IV(A) -> Acyl carrier protein + KDO(2)-lipid IV(A) with laurate  (cytosol)
   Genes: lpxL

39. UDP-N-acetylglucosamine acyltransferase, EC 2.3.1.129
   (R)-3-Hydroxytetradecanoyl-[acyl-carrier protein] + UDP-N-acetyl-D-glucosamine <-> Acyl carrier protein + UDP-3-O-(3-hydroxytetradecanoyl)-N-acetylglucosamine  (cytosol)
   Genes: acpP and lpxA

40. UDP-3-O-acetylglucosamine deacetylase, EC 3.5.1.108
   H2O + UDP-3-O-(3-hydroxytetradecanoyl)-N-acetylglucosamine -> Acetate + UDP-3-O-(3-hydroxytetradecanoyl)-D-glucosamine  (cytosol)
   Genes: lpxC

41. UDP-3-O-(3-hydroxymyristoyl)glucosamine acyltransferase, EC 2.3.1.191
   (R)-3-Hydroxytetradecanoyl-[acyl-carrier protein] + UDP-3-O-(3-hydroxytetradecanoyl)-D-glucosamine -> Acyl carrier protein + H+ + UDP-2,3-bis(3-hydroxytetradecanoyl)glucosamine  (cytosol)
   Genes: lpxD

42. UDP-sugar hydrolase, EC 3.6.1.54
   H2O + UDP-2,3-bis(3-hydroxytetradecanoyl)glucosamine -> 2 H+ + 2,3-Bis(3-hydroxytetradecanoyl)-beta-D-glucosaminyl 1-phosphate + UMP  (cytosol)
   Genes: lpxH

43. Lipid A disaccaride synthase, EC 2.4.1.182
   2,3-Bis(3-hydroxytetradecanoyl)-beta-D-glucosaminyl 1-phosphate + UDP-2,3-bis(3-hydroxytetradecanoyl)glucosamine -> H+ + Lipid A Disaccharide + UDP  (cytosol)
   Genes: lpxB

44. Tetraacyldisaccharide 4'kinase, EC 2.7.1.130
   ATP + Lipid A Disaccharide -> ADP + H+ + 2,3,2'3'-Tetrakis(beta-hydroxymyristoyl)-D-glucosaminyl-1,6-beta-D-glucosamine 1,4'-bisphosphate  (cytosol)
   Genes: lpxK

45. Endotoxin Synthesis (myristoyl transferase), EC 2.3.1.243
   KDO(2)-lipid IV(A) with laurate + Myristoyl-ACP (n-C14:0ACP) -> Acyl carrier protein + KDO(2)-lipid (A)  (cytosol)
   Genes: lpxM

46. Lipid A transport via ABC system (periplasm)
   ATP [cytosol] + H2O [cytosol] + KDO(2)-lipid (A) [cytosol] -> ADP [cytosol] + H+ [cytosol] + KDO(2)-lipid (A) [periplasm] + Phosphate [cytosol]
   Genes: msbA

47. Phosphoethanolamine transferase (c-C16:1)
   KDO(2)-lipid (A) + Phosphatidylethanolamine (dihexadec-9enoyl, n-C16:1) -> 1,2-Diacyl-sn-glycerol (dihexadec-9-enoyl, n-C16:1) + Phosphoethanolamine KDO(2)-lipid (A)  (periplasm)
   Genes: eptB

48. Phosphoethanolamine lipid A transport via ABC system (periplasm to extracellular)
   ATP [cytosol] + Phosphoethanolamine KDO(2)-lipid (A) [periplasm] + H2O [cytosol] -> ADP [cytosol] + Phosphoethanolamine KDO(2)-lipid (A) [extracellular space] + H+ [cytosol] + Phosphate [cytosol]
   Genes: lptG and lptF and lptC and lptB and lptA and lptD and lptE

49. Lipid A transport via ABC system (periplasm to extracellular)
   ATP [cytosol] + H2O [cytosol] + KDO(2)-lipid (A) [periplasm] -> ADP [cytosol] + H+ [cytosol] + KDO(2)-lipid (A) [extracellular space] + Phosphate [cytosol]
   Genes: lptG and lptF and lptC and lptB and lptA and lptD and lptE

50. Lipid A:hexadecanoate transferase (n-C16:0) (extracellular membrane)
   H+ + Hexadecanoate (n-C16:0) + KDO(2)-lipid (A) -> H2O + Hepta-acylated KDO(2)-lipid (A)  (extracellular space)
   Genes: pagP

51. Phosphoethanolamine transferase (c-C16:1)
   KDO(2)-lipid (A) + Phosphatidylethanolamine (dioctadec-11-enoyl, n-C18:1) -> 1,2-Diacyl-sn-glycerol (dioctadec-11-enoyl, n-C18:1) + Phosphoethanolamine KDO(2)-lipid (A)  (periplasm)
   Genes: eptB

52. Endotoxin Synthesis (palmitoleoyl ACP)
   Cis-hexadec-9-enoyl-[acyl-carrier protein] (n-C16:1) + KDO(2)-lipid IV(A) -> Acyl carrier protein + KDO(2)-lipid IV(A) with palmitoleoyl  (cytosol)
   Genes: lpxP

53. Endotoxin Synthesis (myristoyl transferase)
   KDO(2)-lipid IV(A) with palmitoleoyl + Myristoyl-ACP (n-C14:0ACP) -> Acyl carrier protein + Cold adapted KDO(2)-lipid (A)  (cytosol)
   Genes: lpxM

54. Lipid (cold) A transport via ABC system (periplasm)
   ATP [cytosol] + H2O [cytosol] + Cold adapted KDO(2)-lipid (A) [cytosol] -> ADP [cytosol] + H+ [cytosol] + Cold adapted KDO(2)-lipid (A) [periplasm] + Phosphate [cytosol]
   Genes: msbA

55. Cold lipid A transport via ABC system (periplasm to extracellular)
   ATP [cytosol] + H2O [cytosol] + Cold adapted KDO(2)-lipid (A) [periplasm] -> ADP [cytosol] + H+ [cytosol] + Cold adapted KDO(2)-lipid (A) [extracellular space] + Phosphate [cytosol]
   Genes: lptG and lptF and lptC and lptB and lptA and lptD and lptE

56. Enterobacterial common antigen transferase (flippase, cytoplasm to periplasm)
   Undecaprenyl-diphospho N-acetylglucosamine-N-acetylmannosaminuronate-N-acetamido-4,6-dideoxy-D-galactose [cytosol] -> Undecaprenyl-diphospho N-acetylglucosamine-N-acetylmannosaminuronate-N-acetamido-4,6-dideoxy-D-galactose [periplasm]
   Genes: wzxE

57. Enterobacterial common antigen polymerase (periplasm)
   2 Undecaprenyl-diphospho N-acetylglucosamine-N-acetylmannosaminuronate-N-acetamido-4,6-dideoxy-D-galactose -> (enterobacterial common antigen)x2 undecaprenyl-diphosphate + H+ + Undecaprenyl diphosphate  (periplasm)
   Genes: wzzE and wzyE

58. Enterobacterial common antigen polymerase (periplasm)
   (enterobacterial common antigen)x2 undecaprenyl-diphosphate + Undecaprenyl-diphospho N-acetylglucosamine-N-acetylmannosaminuronate-N-acetamido-4,6-dideoxy-D-galactose -> (enterobacterial common antigen)x3 undecaprenyl-diphosphate + H+ + Undecaprenyl diphosphate  (periplasm)
   Genes: wzzE and wzyE

59. Enterobacterial common antigen polymerase (periplasm)
   (enterobacterial common antigen)x3 undecaprenyl-diphosphate + Undecaprenyl-diphospho N-acetylglucosamine-N-acetylmannosaminuronate-N-acetamido-4,6-dideoxy-D-galactose -> (enterobacterial common antigen)x4 undecaprenyl-diphosphate + H+ + Undecaprenyl diphosphate  (periplasm)
   Genes: wzzE and wzyE

60. Rhamanosyl-N-acetylglucosamyl-undecaprenyl diphosphate O-acetyltransferase (LPS O16 antigen biosynthesis)
   Acetyl-CoA + Rhamanosyl-N-acetylglucosamyl-undecaprenyl diphosphate -> O-acetyl-rhamanosyl-N-acetylglucosamyl-undecaprenyl diphosphate + CoA  (cytosol)
   Genes: wbbJ

61. Glucosyltransferase I (LPS O16 antigen biosynthesis)
   O-acetyl-rhamanosyl-N-acetylglucosamyl-undecaprenyl diphosphate + UDPglucose -> Glucosyl-O-acetyl-rhamanosyl-N-acetylglucosamyl-undecaprenyl diphosphate + H+ + UDP  (cytosol)
   Genes: wbbK

62. Galactofuranosyltransferase (LPS O16 antigen biosynthesis)
   Glucosyl-O-acetyl-rhamanosyl-N-acetylglucosamyl-undecaprenyl diphosphate + UDP-D-galacto-1,4-furanose -> Galactofuranosyl-glucosyl-O-acetyl-rhamanosyl-N-acetylglucosamyl-undecaprenyl diphosphate + H+ + UDP  (cytosol)
   Genes: wbbI

63. Glucosyltransferase II (LPS O16 antigen biosynthesis)
   Galactofuranosyl-glucosyl-O-acetyl-rhamanosyl-N-acetylglucosamyl-undecaprenyl diphosphate + UDPglucose -> H+ + O16 antigen undecaprenyl diphosphate + UDP  (cytosol)

64. O16 antigen (flippase, cytoplasm to periplasm)
   O16 antigen undecaprenyl diphosphate [cytosol] -> O16 antigen undecaprenyl diphosphate [periplasm]
   Genes: wzxB

65. O16 antigen polymerase (periplasm)
   (O16 antigen)x2 undecaprenyl diphosphate + O16 antigen undecaprenyl diphosphate -> H+ + (O16 antigen)x3 undecaprenyl diphosphate + Undecaprenyl diphosphate  (periplasm)
   Genes: wzzB and wbbH

66. O16 antigen polymerase (periplasm)
   (O16 antigen)x3 undecaprenyl diphosphate + O16 antigen undecaprenyl diphosphate -> H+ + (O16 antigen)x4 undecaprenyl diphosphate + Undecaprenyl diphosphate  (periplasm)
   Genes: wzzB and wbbH

67. O16 antigen polymerase (periplasm)
   2 O16 antigen undecaprenyl diphosphate -> H+ + (O16 antigen)x2 undecaprenyl diphosphate + Undecaprenyl diphosphate  (periplasm)
   Genes: wzzB and wbbH

68. UDP-glucuronate C-4'' decarboxylase, EC 1.1.1.305
   NAD+ + UDP-D-glucuronate -> CO2 + NADH + UDP-4-keto-pyranose  (cytosol)
   Genes: arnA

69. UDP-4''-ketopentose:UDP-4-amino-4-deoxy-L-arabinose aminotransferase, EC 2.6.1.87
   L-Glutamate + UDP-4-keto-pyranose <-> 2-Oxoglutarate + Uridine 5''-diphospho-{beta}-4-deoxy-4-amino-L-arabinose  (cytosol)
   Genes: arnB

70. UDP-L-Ara4N formyltransferase, EC 2.1.2.13
   10-Formyltetrahydrofolate + Uridine 5''-diphospho-{beta}-4-deoxy-4-amino-L-arabinose -> H+ + 5,6,7,8-Tetrahydrofolate + Uridine 5''-diphospho-{beta}-4-deoxy-4-formamido-L-arabinose  (cytosol)
   Genes: arnA

71. KDO(2)-lipid IV A transport via ABC system (periplasm to extracellular)
   ATP [cytosol] + H2O [cytosol] + KDO(2)-lipid IV(A) [periplasm] -> ADP [cytosol] + H+ [cytosol] + KDO(2)-lipid IV(A) [extracellular space] + Phosphate [cytosol]
   Genes: lptG and lptF and lptC and lptB and lptA and lptD and lptE

72. 3-hydroxybenzoyl-CoA thioesterase
   3-hydroxybenzoyl-CoA + H2O -> 3-Hydroxybenzoate + CoA  (cytosol)
   Genes: entH

Subsystem: Lipopolysaccharide Biosynthesis / Recycling